One subsystem of Lactobacillus salivarius strain 01M14315 (Tjmoutinho/Lactobacillus), a genome-scale metabolic model of Ligilactobacillus salivarius: 3 reactions and 3 genes.
The model file names no subsystems; reactions are grouped by the subsystem or pathway that their identifiers have in BiGG, VMH, KEGG or MetaCyc, so a group may be only a fragment of its pathway.

reaction | equation | compartment | EC | gene rule | PMID
alanine racemase | L-Alanine <-> D-Alanine | cytosol | 5.1.1.1 | 1624__SBML_DOTHSBML_DOT__peg_._187 or 1624__SBML_DOTHSBML_DOT__peg_._29 | -
D-Alanine:2-oxoglutarate aminotransferase | 2-Oxoglutarate + D-Alanine <-> Pyruvate + D-Glutamate | cytosol | 2.6.1.21 | 1624__SBML_DOTHSBML_DOT__peg_._1427 | -
D-AlanineD-Alanine ligase (ADP-forming) | ATP + 2 D-Alanine -> ADP + Phosphate + H+ + Ala-Ala | cytosol | 6.3.2.4 | - | -

Subsystem: D-Alanine metabolism